Unassigned in Cutibacterium acnes HL043PA2
Subsystem of AGORA2 Cutibacterium acnes HL043PA2, a genome-scale metabolic model of Cutibacterium acnes HL043PA2, version 2.01. It holds 5 reactions and 22 genes.

reaction | equation | compartment | EC | gene rule | PMID
r0318i: Propanoate:CoA ligase (AMP-forming) irreversible | ATP + H+ + Propionate -> Propinol adenylate + Diphosphate | cytosol | - | HMPREF9571_RS03835 or HMPREF9571_RS03830 or HMPREF9571_RS12935 | -
r0220: Propinol Adenylate:Coa Ligase (AMP-Forming) Ec:6.2.1.17 Ec:6.2.1.1 | Propinol adenylate + CoA <-> AMP + H+ + Propanoyl-CoA | cytosol | 6.2.1.17 | HMPREF9571_RS03830 or HMPREF9571_RS03835 or HMPREF9571_RS12935 | -
r0339: ATP:(R)-Glycerate 3-Phosphotransferase Ec:2.7.1.31 | ATP + D-glycerate -> 3-Phospho-D-glycerate + ADP + H+ | cytosol | 2.7.1.31 | (HMPREF9571_RS08070 or HMPREF9571_RS06265 or HMPREF9571_RS03945 or HMPREF9571_RS10620 or HMPREF9571_RS12610 or HMPREF9571_RS12855 or HMPREF9571_RS05435 or HMPREF9571_RS03645 or HMPREF9571_RS03655 or WP_073842130.1 or HMPREF9571_RS12860 or HMPREF9571_RS05810 or HMPREF9571_RS0112025 or HMPREF9571_RS02115 or HMPREF9571_RS12240 or HMPREF9571_RS0111895) or (HMPREF9571_RS05390 or WP_002520548.1) | -
r0422: Isocitrate:NADP+ Oxidoreductase (Decarboxylating) Ec:1.1.1.42 | Isocitrate + NADP+ <-> oxalatosuccinate(3-) + H+ + NADPH | cytosol | 1.1.1.42 | HMPREF9571_RS08590 | -
r0082: Oxalosuccinate:NADP+ Oxidoreductase (Decarboxylating) Ec:1.1.1.42 | oxalatosuccinate(3-) + H+ -> 2-Oxoglutarate + CO2 | cytosol | 1.1.1.42 | HMPREF9571_RS08590 | -